One subsystem of KBase model GCF_000764535.1, a genome-scale metabolic model of Sphingomonas taxi: 3 reactions and 4 genes.
The model file names no subsystems; reactions are grouped by the subsystem or pathway that their identifiers have in BiGG, VMH, KEGG or MetaCyc, so a group may be only a fragment of its pathway.

1. D-Glucitol:NAD+ 2-oxidoreductase, EC 1.1.1.124, 1.1.1.138, 1.1.1.14
   NAD + Sorbitol <=> NADH + H+ + D-Fructose  (cytosol)
   Genes: MC45_RS16915

2. D-Mannose 6-phosphate 1,6-phosphomutase, EC 5.4.2.8
   D-mannose-6-phosphate <=> D-Mannose1-phosphate  (cytosol)
   Genes: MC45_RS17185 and MC45_RS05760

3. GDP:D-mannose-1-phosphate guanylyltransferase, EC 2.7.7.22
   GDP + D-Mannose1-phosphate <=> Phosphate + GDP-mannose  (cytosol)
   Genes: MC45_RS08855

Subsystem: Fructose and mannose metabolism